One subsystem of Automatically generated model for Zebrafish-Liver-dko - Zebrafish-Liver-dko (SimonLammmm/ad-pd-retinoid), a genome-scale metabolic model of an organism or community that the file does not name: 152 reactions.
The model file names no subsystems; reactions are grouped by the subsystem or pathway that their identifiers have in BiGG, VMH, KEGG or MetaCyc, so a group may be only a fragment of its pathway.

1. Ca2+-transporting ATPase [plasma membrane], EC 3.6.3.8
   H2O [cytoplasm] + ATP [cytoplasm] + Calcium [cytoplasm] => ADP [cytoplasm] + Phosphate [cytoplasm] + Calcium [extracellular space]

2. Oxygen transport via diffusion
   O2 [extracellular space] => O2 [cytoplasm]

3. Acetylcholine secretion via secretory vesicle (ATP driven)
   2 H2O [cytoplasm] + 2 ATP [cytoplasm] + 3 Ach c [cytoplasm] => 2 ADP [cytoplasm] + 2 Phosphate [cytoplasm] + 2 proton [cytoplasm] + 3 Ach c [extracellular space]

4. adenosine facilated transport in cytosol
   Adenosine [extracellular space] <=> Adenosine [cytoplasm]

5. glucuronidated compound transport
   H2O [cytoplasm] + ATP [cytoplasm] + Ahandrostanglc c [cytoplasm] => ADP [cytoplasm] + Phosphate [cytoplasm] + proton [cytoplasm] + Ahandrostanglc c [extracellular space]

6. glucuronidated compound transport
   H2O [cytoplasm] + ATP [cytoplasm] + Andrstrnglc c [cytoplasm] => ADP [cytoplasm] + Phosphate [cytoplasm] + proton [cytoplasm] + Andrstrnglc c [extracellular space]

7. L-arginine transport in via sodium symport
   L-Arginine [extracellular space] + Sodium [extracellular space] => L-Arginine [cytoplasm] + Sodium [cytoplasm]

8. L-ascorbate transport via proton symport
   L-Ascorbate [extracellular space] + Sodium [extracellular space] <=> L-Ascorbate [cytoplasm] + Sodium [cytoplasm]

9. B-alanine secretion via secretory vesicle (ATP driven)
   H2O [cytoplasm] + ATP [cytoplasm] + 3 Beta-Alanine [cytoplasm] => ADP [cytoplasm] + Phosphate [cytoplasm] + proton [cytoplasm] + 3 Beta-Alanine [extracellular space]

10. Biotin reversible transport via proton symport
   H+ [extracellular space] + Biotin [extracellular space] <=> proton [cytoplasm] + Biotin [cytoplasm]

11. Biotin uptake (antiport)
   proton [cytoplasm] + Biotin [extracellular space] => H+ [extracellular space] + Biotin [cytoplasm]

12. cAMP transport (ATP-dependent)
   H2O [cytoplasm] + ATP [cytoplasm] + CAMP [cytoplasm] => ADP [cytoplasm] + Phosphate [cytoplasm] + proton [cytoplasm] + CAMP [extracellular space]

13. cGMP transport (ATP-dependent)
   H2O [cytoplasm] + ATP [cytoplasm] + 3',5'-Cyclic GMP [cytoplasm] => ADP [cytoplasm] + Phosphate [cytoplasm] + proton [cytoplasm] + 3',5'-Cyclic GMP [extracellular space]

14. Choline uniport
   Choline [extracellular space] <=> Choline [cytoplasm]

15. citrate transport via sodium symport
   Citrate [extracellular space] + 2 Sodium [extracellular space] <=> Citrate [cytoplasm] + 2 Sodium [cytoplasm]

16. citrate transport via sodium symport
   Citrate [extracellular space] + 4 Sodium [extracellular space] <=> Citrate [cytoplasm] + 4 Sodium [cytoplasm]

17. L-carnitine outward transport (H+ antiport)
   H+ [extracellular space] + L-Carnitine [cytoplasm] => proton [cytoplasm] + L-Carnitine [extracellular space]

18. cytidine facilated transport in cytosol
   Cytidine [extracellular space] <=> Cytidine [cytoplasm]

19. dehydroascorbate transport (uniport)
   Dhdascb c [extracellular space] <=> Dhdascb c [cytoplasm]

20. Dopamine reversible transport in via sodium symport (1:2)
   2 Sodium [extracellular space] + Dopamine [extracellular space] <=> 2 Sodium [cytoplasm] + Dopamine [cytoplasm]

21. Dopamine uniport
   Dopamine [extracellular space] <=> Dopamine [cytoplasm]

22. glucuronidated compound transport
   H2O [cytoplasm] + ATP [cytoplasm] + Estriolglc c [cytoplasm] => ADP [cytoplasm] + Phosphate [cytoplasm] + proton [cytoplasm] + Estriolglc c [extracellular space]

23. Iron  II  transport
   Fe2+ [extracellular space] => Fe2+ [cytoplasm]

24. D-fructose transport in via uniport
   D-Fructose [extracellular space] <=> D-Fructose [cytoplasm]

25. D-fructose transport via sodium cotransport
   D-Fructose [extracellular space] + Sodium [extracellular space] <=> D-Fructose [cytoplasm] + Sodium [cytoplasm]

26. galactose transport (uniport)
   D-Galactose [extracellular space] <=> D-Galactose [cytoplasm]

27. galactose transport via sodium symport
   D-Galactose [extracellular space] + Sodium [extracellular space] <=> D-Galactose [cytoplasm] + Sodium [cytoplasm]

28. glucosamine transport (uniport)
   D-Glucosamine [extracellular space] <=> D-Glucosamine [cytoplasm]

29. D-glucose transport in via proton symport (1:1)
   D-glucose [extracellular space] + H+ [extracellular space] <=> D-glucose [cytoplasm] + proton [cytoplasm]

30. glucose transport via sodium symport
   D-glucose [extracellular space] + Sodium [extracellular space] <=> D-glucose [cytoplasm] + Sodium [cytoplasm]

31. guanosine facilated transport in cytosol
   Guanosine [extracellular space] <=> Guanosine [cytoplasm]

32. Histamine uniport
   Hista c [extracellular space] <=> Hista c [cytoplasm]

33. L-histidine transport in via sodium symport
   L-Histidine [extracellular space] + Sodium [extracellular space] => L-histidine [cytoplasm] + Sodium [cytoplasm]

34. Histidine transport (Na, H coupled)
   proton [cytoplasm] + L-Histidine [extracellular space] + 2 Sodium [extracellular space] <=> H+ [extracellular space] + L-histidine [cytoplasm] + 2 Sodium [cytoplasm]

35. L-isoleucine transport in via sodium symport
   L-Isoleucine [extracellular space] + Sodium [extracellular space] => L-Isoleucine [cytoplasm] + Sodium [cytoplasm]

36. L-isoleucine transport via diffusion (extracellular to cytosol)
   L-Isoleucine [extracellular space] <=> L-Isoleucine [cytoplasm]

37. inositol transport in via proton symport
   H+ [extracellular space] + Myo-Inositol [extracellular space] <=> proton [cytoplasm] + Myo-Inositol [cytoplasm]

38. inositol transport via sodium symport
   Myo-Inositol [extracellular space] + Sodium [extracellular space] <=> Myo-Inositol [cytoplasm] + Sodium [cytoplasm]

39. inositol transport via sodium symport
   Myo-Inositol [extracellular space] + 2 Sodium [extracellular space] <=> Myo-Inositol [cytoplasm] + 2 Sodium [cytoplasm]

40. Inosine transport (diffusion)
   Inosine [extracellular space] <=> Inosine [cytoplasm]

41. L-lactate reversible transport via proton symport
   H+ [extracellular space] + L-Lactate [extracellular space] <=> proton [cytoplasm] + L-Lactate [cytoplasm]

42. maltose transport (uniport)
   Maltose [extracellular space] <=> Maltose [cytoplasm]

43. mannose transport (uniport)
   D-Mannose [extracellular space] <=> D-Mannose [cytoplasm]

44. D-mannose transport via sodium cotransport
   D-Mannose [extracellular space] + Sodium [extracellular space] <=> D-Mannose [cytoplasm] + Sodium [cytoplasm]

45. L-methionine transport in via sodium symport
   L-Methionine [extracellular space] + Sodium [extracellular space] => L-Methionine [cytoplasm] + Sodium [cytoplasm]

46. L-methionine transport via diffusion (extracellular to cytosol)
   L-Methionine [extracellular space] <=> L-Methionine [cytoplasm]

47. sodium transport (uniport)
   Sodium [extracellular space] <=> Sodium [cytoplasm]

48. sodium proton antiporter (H:NA is 1:1)
   H+ [extracellular space] + Sodium [cytoplasm] <=> proton [cytoplasm] + Sodium [extracellular space]

49. Norepinephrine reversible transport in via sodium symport (1:2)
   Nrpphr c [extracellular space] + 2 Sodium [extracellular space] <=> Nrpphr c [cytoplasm] + 2 Sodium [cytoplasm]

50. Norepinephrine uniport
   Nrpphr c [extracellular space] <=> Nrpphr c [cytoplasm]

51. heme transport
   Protoheme [extracellular space] => Protoheme [cytoplasm]

52. L-phenylalanine transport in via sodium symport
   L-Phenylalanine [extracellular space] + Sodium [extracellular space] => L-Phenylalanine [cytoplasm] + Sodium [cytoplasm]

53. L-phenylalanine transport via diffusion (extracellular to cytosol)
   L-Phenylalanine [extracellular space] <=> L-Phenylalanine [cytoplasm]

54. phosphate transport in/out via Na+ symporter
   Phosphate [extracellular space] + 1.5 Sodium [extracellular space] <=> Phosphate [cytoplasm] + 1.5 Sodium [cytoplasm]

55. L-proline reversible transport via proton symport
   H+ [extracellular space] + L-Proline [extracellular space] <=> proton [cytoplasm] + L-Proline [cytoplasm]

56. Na+/Proline-L symporter
   L-Proline [extracellular space] + Sodium [extracellular space] => L-Proline [cytoplasm] + Sodium [cytoplasm]

57. sulfate transport via sodium symport
   Sulfate [extracellular space] + 2 Sodium [extracellular space] <=> Sulfate [cytoplasm] + 2 Sodium [cytoplasm]

58. sulfate transport via sodium symport (3:1)
   Sulfate [extracellular space] + 3 Sodium [extracellular space] <=> Sulfate [cytoplasm] + 3 Sodium [cytoplasm]

59. sphingosine-1-phosphate transport
   Sphs1p c [cytoplasm] <=> Sphs1p c [extracellular space]

60. succinate transport via sodium symport
   Succinate [extracellular space] + 2 Sodium [extracellular space] <=> Succinate [cytoplasm] + 2 Sodium [cytoplasm]

61. thymd transport
   Thymidine [extracellular space] => Thymidine [cytoplasm]

62. L-tryptophan transport
   L-Tryptophan [extracellular space] <=> L-tryptophan [cytoplasm]

63. L-tryptophan transport in via sodium symport
   L-Tryptophan [extracellular space] + Sodium [extracellular space] => L-tryptophan [cytoplasm] + Sodium [cytoplasm]

64. glucuronidated compound transport
   H2O [cytoplasm] + ATP [cytoplasm] + Tststeroneglc c [cytoplasm] => ADP [cytoplasm] + Phosphate [cytoplasm] + proton [cytoplasm] + Tststeroneglc c [extracellular space]

65. L-tyrosine transport
   L-Tyrosine [extracellular space] <=> L-Tyrosine [cytoplasm]

66. L-tyrosine transport in via sodium symport
   L-Tyrosine [extracellular space] + Sodium [extracellular space] => L-Tyrosine [cytoplasm] + Sodium [cytoplasm]

67. uridine facilated transport in cytosol
   Uridine [extracellular space] <=> Uridine [cytoplasm]

68. L-valine transport in via sodium symport
   L-Valine [extracellular space] + Sodium [extracellular space] => L-Valine [cytoplasm] + Sodium [cytoplasm]

69. L-valine transport via diffusion (extracellular to cytosol)
   L-Valine [extracellular space] <=> L-Valine [cytoplasm]

70. hydrolysis of cholesterol ester by cholesterol esterase  [plasma membrane], EC 3.1.1.13
   H2O + cholesterol ester => H+ + Chsterol c + R total  (extracellular space)

71. diacylglycerol transport
   Diacylglycerol [extracellular space] <=> Diacylglycerol [cytoplasm]

72. phosphatidylethanolamine transport
   Phosphatidylethanolamine [cytoplasm] <=> Phosphatidylethanolamine [extracellular space]

73. bicarbonate transport (Na/HCO3 1:2 cotransport)
   2 Bicarbonate [extracellular space] + Sodium [extracellular space] <=> 2 Bicarbonate [cytoplasm] + Sodium [cytoplasm]

74. bicarbonate transport (Na/HCO3 cotransport)
   3 Bicarbonate [extracellular space] + Sodium [extracellular space] <=> 3 Bicarbonate [cytoplasm] + Sodium [cytoplasm]

75. bilirubin beta-diglucuronide transport via bicarbonate countertransport
   Bicarbonate [cytoplasm] + Bildglcur c [extracellular space] <=> Bicarbonate [extracellular space] + Bildglcur c [cytoplasm]

76. bilirubin beta-diglucuronide transport MDR
   H2O [cytoplasm] + ATP [cytoplasm] + Bildglcur c [cytoplasm] => ADP [cytoplasm] + Phosphate [cytoplasm] + proton [cytoplasm] + Bildglcur c [extracellular space]

77. bicarbonate transport (Cl-/HCO3- exchange)
   Bicarbonate [extracellular space] + Chloride [cytoplasm] <=> Bicarbonate [cytoplasm] + Chloride [extracellular space]

78. chloride transport via formate countertransport
   Formate [cytoplasm] + 2 Chloride [extracellular space] => Formate [extracellular space] + 2 Chloride [cytoplasm]

79. glycine reversible transport via sodium and chloride symport (2:1:1)
   Glycine [extracellular space] + Chloride [extracellular space] + 2 Sodium [extracellular space] <=> Glycine [cytoplasm] + Chloride [cytoplasm] + 2 Sodium [cytoplasm]

80. bicarbonate transport (HCl/NaHCO3 exchange)
   proton [cytoplasm] + Bicarbonate [extracellular space] + Chloride [cytoplasm] + Sodium [extracellular space] <=> H+ [extracellular space] + Bicarbonate [cytoplasm] + Chloride [extracellular space] + Sodium [cytoplasm]

81. chloride transport via bicarbonate countertransport (2:1)
   Bicarbonate [cytoplasm] + 2 Chloride [extracellular space] => Bicarbonate [extracellular space] + 2 Chloride [cytoplasm]

82. sulfate transport via chloride countertransport (2:1)
   2 Sulfate [extracellular space] + Chloride [cytoplasm] => 2 Sulfate [cytoplasm] + Chloride [extracellular space]

83. bicarbonate transport (Na/HCO3 cotransport)
   Bicarbonate [extracellular space] + Sodium [extracellular space] <=> Bicarbonate [cytoplasm] + Sodium [cytoplasm]

84. prostaglandin transport via bicarbonate countertransport
   Bicarbonate [cytoplasm] + Prostge2 c [extracellular space] <=> Bicarbonate [extracellular space] + Prostge2 c [cytoplasm]

85. T3 transport via bicarbonate countertransport
   Bicarbonate [cytoplasm] + Triodthy c [extracellular space] <=> Bicarbonate [extracellular space] + Triodthy c [cytoplasm]

86. prostaglandin uniport
   Prostge2 c [extracellular space] <=> Prostge2 c [cytoplasm]

87. prostaglandine E2 transport (ATP-dependent)
   H2O [cytoplasm] + ATP [cytoplasm] + Prostge2 c [cytoplasm] => ADP [cytoplasm] + Phosphate [cytoplasm] + proton [cytoplasm] + Prostge2 c [extracellular space]

88. sulfate transport via bicarbonate countertransport
   Sulfate [extracellular space] + 2 Bicarbonate [cytoplasm] => Sulfate [cytoplasm] + 2 Bicarbonate [extracellular space]

89. D-alanine/glycine reversible exchange
   Glycine [cytoplasm] + D-Alanine [extracellular space] <=> Glycine [extracellular space] + D-Alanine [cytoplasm]

90. L-alanine/glutamine reversible exchange
   L-Glutamine [cytoplasm] + D-Alanine [extracellular space] <=> L-Glutamine [extracellular space] + D-Alanine [cytoplasm]

91. L-alanine/glutamine reversible exchange
   L-Alanine [extracellular space] + L-Glutamine [cytoplasm] <=> L-Alanine [cytoplasm] + L-Glutamine [extracellular space]

92. L-alanine/glycine reversible exchange
   Glycine [cytoplasm] + L-Alanine [extracellular space] <=> Glycine [extracellular space] + L-Alanine [cytoplasm]

93. L-alanine reversible transport via proton symport
   L-Alanine [extracellular space] + H+ [extracellular space] <=> L-Alanine [cytoplasm] + proton [cytoplasm]

94. Alanine transport (Na, H coupled)
   L-Alanine [extracellular space] + proton [cytoplasm] + 2 Sodium [extracellular space] <=> L-Alanine [cytoplasm] + H+ [extracellular space] + 2 Sodium [cytoplasm]

95. L-alanine/L-asparagine Na-dependent exchange (Asn-L in)
   L-Alanine [cytoplasm] + L-Asparagine [extracellular space] + Sodium [extracellular space] => L-Alanine [extracellular space] + L-Asparagine [cytoplasm] + Sodium [cytoplasm]

96. L-alanine/L-asparagine Na-dependent exchange (Ala-L in)
   L-Alanine [extracellular space] + L-Asparagine [cytoplasm] + Sodium [extracellular space] => L-Alanine [cytoplasm] + L-Asparagine [extracellular space] + Sodium [cytoplasm]

97. L-alanine/L-cysteine Na-dependent exchange (Ala-L in)
   L-Alanine [cytoplasm] + L-Cysteine [extracellular space] + Sodium [extracellular space] => L-Alanine [extracellular space] + L-Cysteine [cytoplasm] + Sodium [cytoplasm]

98. L-alanine/L-cysteine Na-dependent exchange (Ala-L in)
   L-Alanine [extracellular space] + L-Cysteine [cytoplasm] + Sodium [extracellular space] => L-Alanine [cytoplasm] + L-Cysteine [extracellular space] + Sodium [cytoplasm]

99. L-alanine/L-glutamine Na-dependent exchange (Gln-L in)
   L-Alanine [cytoplasm] + L-Glutamine [extracellular space] + Sodium [extracellular space] => L-Alanine [extracellular space] + L-Glutamine [cytoplasm] + Sodium [cytoplasm]

100. L-alanine/L-glutamine Na-dependent exchange (Ala-L in)
   L-Alanine [extracellular space] + L-Glutamine [cytoplasm] + Sodium [extracellular space] => L-Alanine [cytoplasm] + L-Glutamine [extracellular space] + Sodium [cytoplasm]

101. L-alanine/L-serine Na-dependent exchange (Ser-L in)
   L-Alanine [cytoplasm] + L-Serine [extracellular space] + Sodium [extracellular space] => L-Alanine [extracellular space] + L-Serine [cytoplasm] + Sodium [cytoplasm]

102. L-alanine/L-serine Na-dependent exchange (Ala-L in)
   L-Alanine [extracellular space] + L-Serine [cytoplasm] + Sodium [extracellular space] => L-Alanine [cytoplasm] + L-Serine [extracellular space] + Sodium [cytoplasm]

103. L-alanine/L-threonine Na-dependent exchange (Thr-L in)
   L-Alanine [cytoplasm] + L-Threonine [extracellular space] + Sodium [extracellular space] => L-Alanine [extracellular space] + L-Threonine [cytoplasm] + Sodium [cytoplasm]

104. L-alanine/L-threonine Na-dependent exchange (Ala-L in)
   L-Alanine [extracellular space] + L-Threonine [cytoplasm] + Sodium [extracellular space] => L-Alanine [cytoplasm] + L-Threonine [extracellular space] + Sodium [cytoplasm]

105. L-threonine/L-asparagine Na-dependent exchange (Thr-L in)
   L-Asparagine [cytoplasm] + L-Threonine [extracellular space] + Sodium [extracellular space] => L-Asparagine [extracellular space] + L-Threonine [cytoplasm] + Sodium [cytoplasm]

106. L-cysteine/L-asparagine Na-dependent exchange (Asn-L in)
   L-Cysteine [cytoplasm] + L-Asparagine [extracellular space] + Sodium [extracellular space] => L-Cysteine [extracellular space] + L-Asparagine [cytoplasm] + Sodium [cytoplasm]

107. Asparagine transport (Na, H coupled)
   proton [cytoplasm] + L-Asparagine [extracellular space] + 2 Sodium [extracellular space] <=> H+ [extracellular space] + L-Asparagine [cytoplasm] + 2 Sodium [cytoplasm]

108. L-cysteine/L-asparagine Na-dependent exchange (Cys-L in)
   L-Cysteine [extracellular space] + L-Asparagine [cytoplasm] + Sodium [extracellular space] => L-Cysteine [cytoplasm] + L-Asparagine [extracellular space] + Sodium [cytoplasm]

109. L-glutamine/L-asparagine Na-dependent exchange (Asn-L in)
   L-Glutamine [cytoplasm] + L-Asparagine [extracellular space] + Sodium [extracellular space] => L-Glutamine [extracellular space] + L-Asparagine [cytoplasm] + Sodium [cytoplasm]

110. L-glutamine/L-asparagine Na-dependent exchange (Gln-L in)
   L-Glutamine [extracellular space] + L-Asparagine [cytoplasm] + Sodium [extracellular space] => L-Glutamine [cytoplasm] + L-Asparagine [extracellular space] + Sodium [cytoplasm]

111. L-serine/L-asparagine Na-dependent exchange (Asn-L in)
   L-Serine [cytoplasm] + L-Asparagine [extracellular space] + Sodium [extracellular space] => L-Serine [extracellular space] + L-Asparagine [cytoplasm] + Sodium [cytoplasm]

112. L-serine/L-asparagine Na-dependent exchange (Ser-L in)
   L-Serine [extracellular space] + L-Asparagine [cytoplasm] + Sodium [extracellular space] => L-Serine [cytoplasm] + L-Asparagine [extracellular space] + Sodium [cytoplasm]

113. L-threonine/L-asparagine Na-dependent exchange (Asn-L in)
   L-Asparagine [extracellular space] + L-Threonine [cytoplasm] + Sodium [extracellular space] => L-Asparagine [cytoplasm] + L-Threonine [extracellular space] + Sodium [cytoplasm]

114. L-cysteine/L-threonine Na-dependent exchange (Thr-L in)
   L-Cysteine [cytoplasm] + L-Threonine [extracellular space] + Sodium [extracellular space] => L-Cysteine [extracellular space] + L-Threonine [cytoplasm] + Sodium [cytoplasm]

115. L-cysteine/L-glutamine Na-dependent exchange (Cys-L in)
   L-Glutamine [cytoplasm] + L-Cysteine [extracellular space] + Sodium [extracellular space] => L-Glutamine [extracellular space] + L-Cysteine [cytoplasm] + Sodium [cytoplasm]

116. L-cysteine/L-glutamine reversible exchanger
   L-Glutamine [cytoplasm] + L-Cysteine [extracellular space] <=> L-Glutamine [extracellular space] + L-Cysteine [cytoplasm]

117. L-cysteine/glycine exchanger
   Glycine [extracellular space] + L-Cysteine [cytoplasm] => Glycine [cytoplasm] + L-Cysteine [extracellular space]

118. L-serine/L-cysteine Na-dependent exchange (Cys-L in)
   L-Serine [cytoplasm] + L-Cysteine [extracellular space] + Sodium [extracellular space] => L-Serine [extracellular space] + L-Cysteine [cytoplasm] + Sodium [cytoplasm]

119. L-cysteine transport via diffusion (extracellular to cytosol)
   L-Cysteine [extracellular space] <=> L-Cysteine [cytoplasm]

120. L-cysteine/L-glutamine Na-dependent exchange (Gln-L in)
   L-Glutamine [extracellular space] + L-Cysteine [cytoplasm] + Sodium [extracellular space] => L-Glutamine [cytoplasm] + L-Cysteine [extracellular space] + Sodium [cytoplasm]

121. L-cysteine/L-threonine Na-dependent exchange (Cys-L in)
   L-Cysteine [extracellular space] + L-Threonine [cytoplasm] + Sodium [extracellular space] => L-Cysteine [cytoplasm] + L-Threonine [extracellular space] + Sodium [cytoplasm]

122. L-serine/L-cysteine Na-dependent exchange (Ser-L in)
   L-Serine [extracellular space] + L-Cysteine [cytoplasm] + Sodium [extracellular space] => L-Serine [cytoplasm] + L-Cysteine [extracellular space] + Sodium [cytoplasm]

123. L-cysteine reversible transport via sodium symport
   L-Cysteine [extracellular space] + Sodium [extracellular space] => L-Cysteine [cytoplasm] + Sodium [cytoplasm]

124. L-cystine/glycine exchanger (cystine in)
   L-Serine [cytoplasm] + L-Cystine [extracellular space] => L-Serine [extracellular space] + L-Cystine [cytoplasm]

125. L-serine/L-glutamine Na-dependent exchange (Ser-L in)
   L-Glutamine [cytoplasm] + L-Serine [extracellular space] + Sodium [extracellular space] => L-Glutamine [extracellular space] + L-Serine [cytoplasm] + Sodium [cytoplasm]

126. L-serine/L-glutamine Na-dependent exchange (Gln-L in)
   L-Glutamine [extracellular space] + L-Serine [cytoplasm] + Sodium [extracellular space] => L-Glutamine [cytoplasm] + L-Serine [extracellular space] + Sodium [cytoplasm]

127. Glutamine transport (Na, H coupled)
   L-Glutamine [extracellular space] + proton [cytoplasm] + 2 Sodium [extracellular space] <=> L-Glutamine [cytoplasm] + H+ [extracellular space] + 2 Sodium [cytoplasm]

128. L-Serine/Glutamine reversible exchange
   L-Glutamine [cytoplasm] + L-Serine [extracellular space] <=> L-Glutamine [extracellular space] + L-Serine [cytoplasm]

129. L-threonine/L-glutamine Na-dependent exchange (Gln-L in)
   L-Glutamine [extracellular space] + L-Threonine [cytoplasm] + Sodium [extracellular space] => L-Glutamine [cytoplasm] + L-Threonine [extracellular space] + Sodium [cytoplasm]

130. L-threonine/L-glutamine Na-dependent exchange (Thr-L in)
   L-Glutamine [cytoplasm] + L-Threonine [extracellular space] + Sodium [extracellular space] => L-Glutamine [extracellular space] + L-Threonine [cytoplasm] + Sodium [cytoplasm]

131. L-glutamine reversible transport via sodium symport
   L-Glutamine [extracellular space] + Sodium [extracellular space] => L-Glutamine [cytoplasm] + Sodium [cytoplasm]

132. L-threonine/glycine reversible exchange
   L-Glutamine [cytoplasm] + L-Threonine [extracellular space] <=> L-Glutamine [extracellular space] + L-Threonine [cytoplasm]

133. L-serine/L-threonine Na-dependent exchange (Ser-L in)
   L-Serine [extracellular space] + L-Threonine [cytoplasm] + Sodium [extracellular space] => L-Serine [cytoplasm] + L-Threonine [extracellular space] + Sodium [cytoplasm]

134. L-Serine/Glycine reversible exchange
   Glycine [cytoplasm] + L-Serine [extracellular space] <=> Glycine [extracellular space] + L-Serine [cytoplasm]

135. glycine reversible transport via proton symport
   Glycine [extracellular space] + H+ [extracellular space] <=> Glycine [cytoplasm] + proton [cytoplasm]

136. Glycine secretion via secretory vesicle (ATP driven)
   H2O [cytoplasm] + ATP [cytoplasm] + 3 Glycine [cytoplasm] => ADP [cytoplasm] + Phosphate [cytoplasm] + 3 Glycine [extracellular space] + proton [cytoplasm]

137. glycine transport via sodium symport
   Glycine [extracellular space] + Sodium [extracellular space] => Glycine [cytoplasm] + Sodium [cytoplasm]

138. L-threonine/glycine reversible exchange
   Glycine [cytoplasm] + L-Threonine [extracellular space] <=> Glycine [extracellular space] + L-Threonine [cytoplasm]

139. L-serine/L-threonine Na-dependent exchange (Thr-L in)
   L-Serine [cytoplasm] + L-Threonine [extracellular space] + Sodium [extracellular space] => L-Serine [extracellular space] + L-Threonine [cytoplasm] + Sodium [cytoplasm]

140. Serine/Lysine Na-dependent exchange (Ser in)
   L-Lysine [cytoplasm] + L-Serine [extracellular space] + Sodium [extracellular space] => L-Lysine [extracellular space] + L-Serine [cytoplasm] + Sodium [cytoplasm]

141. L-lysine transport in via sodium symport
   L-Lysine [extracellular space] + Sodium [extracellular space] => L-Lysine [cytoplasm] + Sodium [cytoplasm]

142. Arginine/Lysine exchanger (Arg in)
   L-Lysine [cytoplasm] + L-Arginine [extracellular space] => L-Lysine [extracellular space] + L-Arginine [cytoplasm]

143. L-serine via sodium symport
   L-Serine [extracellular space] + Sodium [extracellular space] => L-Serine [cytoplasm] + Sodium [cytoplasm]

144. L-threonine via sodium symport
   L-Threonine [extracellular space] + Sodium [extracellular space] => L-Threonine [cytoplasm] + Sodium [cytoplasm]

145. L-asparagine transport in via sodium symport
   L-Asparagine [extracellular space] + Sodium [extracellular space] => L-Asparagine [cytoplasm] + Sodium [cytoplasm]

146. Alanine-Sodium symporter
   L-Alanine [extracellular space] + Sodium [extracellular space] => L-Alanine [cytoplasm] + Sodium [cytoplasm]

147. 4-aminobutyrate reversible transport in via proton symport
   H+ [extracellular space] + 4-Aminobutanoate [extracellular space] <=> proton [cytoplasm] + 4-Aminobutanoate [cytoplasm]

148. 4-aminobutyrate reversible transport in via sodium symport (1:2)
   4-Aminobutanoate [extracellular space] + 2 Sodium [extracellular space] <=> 4-Aminobutanoate [cytoplasm] + 2 Sodium [cytoplasm]

149. GABA secretion via secretory vesicle (ATP driven)
   H2O [cytoplasm] + ATP [cytoplasm] + 3 4-Aminobutanoate [cytoplasm] => ADP [cytoplasm] + Phosphate [cytoplasm] + proton [cytoplasm] + 3 4-Aminobutanoate [extracellular space]

150. L-leucine transport in via sodium symport
   L-Leucine [extracellular space] + Sodium [extracellular space] => L-Leucine [cytoplasm] + Sodium [cytoplasm]

151. L-leucine transport via diffusion (extracellular to cytosol)
   L-Leucine [extracellular space] <=> L-Leucine [cytoplasm]

152. Methionine/Leucine exchange (Met in)
   L-Methionine [extracellular space] + L-Leucine [cytoplasm] => L-Methionine [cytoplasm] + L-Leucine [extracellular space]

Subsystem: Transport, extracellular